Heme synthesis in Streptococcus mutans 11SSST2
Subsystem of AGORA2 Streptococcus mutans 11SSST2, a genome-scale metabolic model of Streptococcus mutans 11SSST2, version 2.01. It holds 7 reactions and 2 genes.

1. Ferrochelatase, Cytosol (FCLTc)
   Fe2+ + Protoporphyrin → 2 H+ + Protoheme  (cytosol)
   Genes: SMU33_RS08590

2. glutamate-1-semialdehyde aminotransferase (G1SAT), EC 5.4.3.8
   L-Glutamate 1-semialdehyde ⇌ 5-Amino-4-oxopentanoate  (cytosol)

3. Porphobilinogen Synthase (PPBNGS), EC 4.2.1.24
   2 5-Amino-4-oxopentanoate → 2 H2O + H+ + Porphobilinogen  (cytosol)

4. Hydroxymethylbilane Synthase (HMBS), EC 2.5.1.61, 4.3.1.8
   H2O + 4 Porphobilinogen → Hydroxymethylbilane + 4 Ammonium  (cytosol)

5. Uroporphyrinogen-Iii Synthase (UPP3S), EC 4.2.1.75
   Hydroxymethylbilane → H2O + Uroporphyrinogen III  (cytosol)

6. Uroporphyrinogen Decarboxylase (Uroporphyrinogen Iii) (UPPDC1), EC 4.1.1.37
   4 H+ + Uroporphyrinogen III → 4 CO2 + Coproporphyrinogen III  (cytosol)

7. Coproporphyrinogen Oxidase (O2 Required) (CPPPGO), EC 1.3.3.3
   Coproporphyrinogen III + 2 H+ + O2 → 2 CO2 + 2 H2O + Protoporphyrinogen IX  (cytosol)
   Genes: SMU33_RS00615

Genes: SMU33_RS00615, SMU33_RS08590